One subsystem of AGORA2 Escherichia coli 2749250, a genome-scale metabolic model of Escherichia coli 2749250, version 2.01: 4 reactions and 7 genes.

1. Adenine Phosphoribosyltransferase, EC 2.4.2.7, 2.4.2.8
   Adenine + 5-Phospho-alpha-D-ribose 1-diphosphate => AMP + Diphosphate  (cytosol)
   Genes: EC2749250_RS21495 or WP_071531777.1 or WP_000127356.1

2. Guanine Phosphoribosyltransferase, EC 2.4.2.22, 2.4.2.7, 2.4.2.8
   Guanine + 5-Phospho-alpha-D-ribose 1-diphosphate => GMP + Diphosphate  (cytosol)
   Genes: EC2749250_RS23220 or EC2749250_RS22565

3. Hypoxanthine Phosphoribosyltransferase (Hypoxanthine), EC 2.4.2.8
   Hypoxanthine + 5-Phospho-alpha-D-ribose 1-diphosphate => IMP + Diphosphate  (cytosol)
   Genes: EC2749250_RS23220

4. uracil phosphoribosyltransferase, EC 2.4.2.9
   5-Phospho-alpha-D-ribose 1-diphosphate + uracil => Diphosphate + UMP  (cytosol)
   Genes: unknown gene and (WP_001687806.1 or EC2749250_RS10610)

Genes: EC2749250_RS21495, WP_071531777.1, WP_000127356.1, EC2749250_RS23220, EC2749250_RS22565, WP_001687806.1, EC2749250_RS10610

Subsystem: Nucleotide salvage pathway